A KEGG organism pathway
Organism: Caproicibacterium sp. BJN0003
Derived from the reference map by orthology, which does not show that the pathway is active here.
Only part of this genome's gene assignments is listed here.

## Reactions
* 2-Dehydro-3-deoxy-D-arabino-heptonate 7-phosphate => 3-Dehydroquinate. 2-Dehydro-3-deoxy-D-arabino-heptonate 7-phosphate <=> 3-Dehydroquinate + Orthophosphate (R03083, EC 4.2.3.4). Catalysed by 3-dehydroquinate synthase: aroB (OP489_02820).

This pathway is Biosynthesis of amino acids - Caproicibacterium sp. BJN0003.
KEGG pathway cabj01230
Class: Pathway map
